Pyrimidine metabolism in Porphyromonas gingivalis ATCC 33277
Subsystem of EMBL GEMs Porphyromonas gingivalis ATCC 33277, a genome-scale metabolic model of Porphyromonas gingivalis ATCC 33277. It holds 3 reactions and 3 genes.
The model file names no subsystems; reactions are grouped by the subsystem or pathway that their identifiers have in BiGG, VMH, KEGG or MetaCyc, so a group may be only a fragment of its pathway.

- DCMP + H+ + H2O <=> DUMP + Ammonium in the cytosol. DCMP deaminase (EC 3.5.4.12), encoded by PGN_RS08490 [WP_004583521_1].
- Cytidine + ITP => CMP + H+ + IDP in the cytosol. ITP:cytidine 5'-phosphotransferase (EC 2.7.1.48), encoded by udk [WP_005873721_1].
- ITP + Uridine => H+ + IDP + UMP in the cytosol. Uridine kinase (ITP:Uridine) (EC 2.7.1.48), encoded by udk [WP_005873721_1] or PGN_RS01780 [WP_012457459_1].